One subsystem of Path2Models BMID000000140962, a genome-scale metabolic model of Geobacter uraniireducens (strain Rf4): 23 reactions and 44 genes.
The model assigns no subsystems; reactions are grouped by the KEGG pathway of their KEGG reaction, so a group may be only a fragment of its pathway. Arrows are two-way because the pipeline did not curate directions.

1. Butanoyl-CoA:oxygen 2-oxidoreductase, EC 1.3.3.6, 1.3.8.1, 1.3.8.7, 1.3.99.-, 1.3.99.2, 1.3.99.3
   H(+) + crotonoyl-CoA(4-) + FADH2 ⇌ H(+) + butanoyl-CoA + FAD  (intracellular)
   Genes: Gura_3040

2. Butanoyl-CoA:(acceptor) 2,3-oxidoreductase, EC 1.3.1.44, 1.3.8.1, 1.3.99.2
   H(+) + NADH(2-) + crotonoyl-CoA(4-) ⇌ butanoyl-CoA + NAD(+)  (intracellular)
   Genes: Gura_3040

3. butanal:NADP+ oxidoreductase (CoA-acylating), EC 1.2.1.10, 1.2.1.57
   H(+) + butanoyl-CoA + NADPH ⇌ butanal + CoA + NADP(+)  (intracellular)

4. R03545, EC 1.1.1.-
   H(+) + butanal + NADPH ⇌ butan-1-ol + NADP(+)  (intracellular)

5. R03544, EC 1.1.1.-
   H(+) + NADH(2-) + butanal ⇌ butan-1-ol + NAD(+)  (intracellular)

6. (S)-3-Hydroxybutanoyl-CoA:NAD+ oxidoreductase, EC 1.1.1.157, 1.1.1.211, 1.1.1.35
   H(+) + NADH(2-) + acetoacetyl-CoA(4-) ⇌ (S)-3-hydroxybutanoyl-CoA(4-) + NAD(+)  (intracellular)
   Genes: Gura_1591 or Gura_3042

7. (S)-3-Hydroxybutanoyl-CoA:NADP+ oxidoreductase, EC 1.1.1.157, 1.1.1.35
   H(+) + acetoacetyl-CoA(4-) + NADPH ⇌ (S)-3-hydroxybutanoyl-CoA(4-) + NADP(+)  (intracellular)
   Genes: Gura_3042 or Gura_1591

8. (S)-3-Hydroxybutanoyl-CoA hydro-lyase, EC 4.2.1.-, 4.2.1.116, 4.2.1.17, 4.2.1.55
   H2O + crotonoyl-CoA(4-) ⇌ (S)-3-hydroxybutanoyl-CoA(4-)  (intracellular)
   Genes: Gura_3041 or MetaCyc_GI6A_1619_MONOMER or MetaCyc_GI6A_3084_MONOMER

9. Succinate-semialdehyde:NADP+ oxidoreductase, EC 1.2.1.16, 1.2.1.79
   2 H(+) + succinate(2-) + NADPH ⇌ 4-oxobutanoate + H2O + NADP(+)  (intracellular)
   Genes: Gura_0112 or MetaCyc_GI6A_113_MONOMER

10. Succinate-semialdehyde:NAD+ oxidoreductase, EC 1.2.1.16, 1.2.1.24
   2 H(+) + NADH(2-) + succinate(2-) ⇌ 4-oxobutanoate + H2O + NAD(+)  (intracellular)
   Genes: Gura_0112

11. 4-aminobutanoate:2-oxoglutarate aminotransferase, EC 2.6.1.19
   4-oxobutanoate + L-glutamate ⇌ 4-aminobutanoate + 2-oxoglutarate  (intracellular)
   Genes: Gura_0119 or Gura_1957 or MetaCyc_GI6A_120_MONOMER or MetaCyc_GI6A_1981_MONOMER

12. 4-aminobutyrate transaminase (pyruvate dependent), EC 2.6.1.-, 2.6.1.96
   4-oxobutanoate + L-alanine zwitterion ⇌ 4-aminobutanoate + pyruvate  (intracellular)
   Genes: Gura_0119 or Gura_1957

13. pyruvate:pyruvate acetaldehydetransferase (decarboxylating), EC 2.2.1.6, 4.1.3.18
   H(+) + 2 pyruvate ⇌ CO(2) + 2-acetyllactate  (intracellular)
   Genes: Gura_0620 or Gura_3719 or Gura_3720 or MetaCyc_GI6A_627_MONOMER or MetaCyc_GI6A_3770_MONOMER or MetaCyc_GI6A_3771_MONOMER

14. pyruvate:ferredoxin 2-oxidoreductase (CoA-acetylating), EC 1.2.7.-, 1.2.7.1
   H(+) + CO(2) + reduced ferredoxin + acetyl-CoA(4-) ⇌ CoA + oxidized ferredoxin + pyruvate  (intracellular)
   Genes: Gura_1264 or Gura_1266 or Gura_1267 or Gura_1268 or Gura_1609 or Gura_1610 or Gura_1611 or Gura_2898 or Gura_2899 or Gura_2900 or Gura_3483 or Gura_4330 or MetaCyc_GI6A_2219_MONOMER or MetaCyc_GI6A_2270_MONOMER

15. Acetyl-CoA:formate C-acetyltransferase, EC 1.97.1.4, 2.3.1.54
   CoA + pyruvate ⇌ acetyl-CoA(4-) + formate  (intracellular)
   Genes: Gura_1264 or Gura_1266 or Gura_1267 or Gura_1268 or Gura_1609 or Gura_1610 or Gura_1611 or Gura_2898 or Gura_2899 or Gura_2900

16. Acetyl-CoA:acetyl-CoA C-acetyltransferase, EC 2.3.1.16, 2.3.1.9
   CoA + acetoacetyl-CoA(4-) ⇌ 2 acetyl-CoA(4-)  (intracellular)
   Genes: Gura_3043

17. (E)-Glutaconate CoA-transferase, EC 2.8.3.12
   H(+) + 2-hydroxyglutarate(2-) + acetyl-CoA(4-) ⇌ acetate + 2-Hydroxyglutaryl-CoA  (intracellular)
   Genes: Gura_3034 or Gura_3035

18. R03937, EC 4.2.1.-
   4 H(+) + H2O + trans-glutaconyl-CoA ⇌ 3 H(+) + 2-Hydroxyglutaryl-CoA  (intracellular)
   Genes: MetaCyc_GI6A_492_MONOMER or MetaCyc_GI6A_3930_MONOMER or MetaCyc_GI6A_3931_MONOMER

19. Butanoyl-CoA:acetate CoA-transferase, EC 2.8.3.8
   acetyl-CoA(4-) + butyrate ⇌ butanoyl-CoA + acetate  (intracellular)
   Genes: MetaCyc_GI6A_4415_MONOMER

20. succinyl-CoA:acetoacetate CoA-transferase, EC 2.8.3.5
   acetoacetate + succinyl-CoA(5-) ⇌ acetoacetyl-CoA(4-) + succinate(2-)  (intracellular)
   Genes: Gura_4355 or Gura_4356

21. Succinate:ubiquinone oxidoreductase, EC 1.3.5.1
   succinate(2-) + Ubiquinone ⇌ Ubiquinol + fumarate(2-)  (intracellular)
   Genes: Gura_3255 or Gura_3256 or Gura_3257

22. Maleate cis-trans-isomerase, EC 5.2.1.1
   fumarate(2-) ⇌ maleate(2-)  (intracellular)

23. (3R)-3-Hydroxybutanoyl-CoA hydro-lyase, EC 1.1.1.36, 4.2.1.55
   H2O + crotonoyl-CoA(4-) ⇌ (R)-3-hydroxybutanoyl-CoA(4-)  (intracellular)
   Genes: Gura_3041

Subsystem: Butanoate metabolism